Steroid degradation in Methylocella silvestris (strain BL2 / DSM 15510 / NCIMB 13906)
Subsystem of Path2Models BMID000000141260, a genome-scale metabolic model of Methylocella silvestris (strain BL2 / DSM 15510 / NCIMB 13906). It holds 6 reactions and 1 gene.
The model assigns no subsystems; reactions are grouped by the KEGG pathway of their KEGG reaction, so a group may be only a fragment of its pathway. Arrows are two-way because the pipeline did not curate directions.

reaction | equation | compartment | EC | gene rule | PMID
MNXR61251_i: 4,5:9,10-diseco-3-hydroxy-5,9,17-trioxoandrosta-1(10),2-diene-4-oate hydrolase ( (2Z,4Z)-2-hydroxyhexa-2,4-dienoate-forming) | H2O + 3-Hydroxy-5,9,17-trioxo-4,5:9,10-disecoandrosta-1(10),2-dien-4-oate ⇌ H(+) + 2-Hydroxy-cis-hex-2,4-dienoate + 9,17-dioxo-1,2,3,4,10,19-hexanorandrostan-5-oate | intracellular | 3.7.1.17 | - | -
MNXR56775_i: 3,4-Dihydroxy-9,10-secoandrosta-1,3,5(10)-triene-9,17-dione:oxygen 4,5-oxidoreductase (decyclizing) | H(+) + 3-Hydroxy-5,9,17-trioxo-4,5:9,10-disecoandrosta-1(10),2-dien-4-oate ⇌ 3,4-dihydroxy-9,10-secoandrosta-1,3,5(10)-triene-9,17-dione + dioxygen | intracellular | 1.13.11.25 | MetaCyc_GCND_1493_MONOMER | -
MNXR61233_i: 3-hydroxy-9,10-secoandrosta-1,3,5(10)-triene-9,17-dione,FMNH2:oxygen oxidoreductase | H(+) + H2O + 3,4-dihydroxy-9,10-secoandrosta-1,3,5(10)-triene-9,17-dione + flavin mononucleotide ⇌ FMNH2 + dioxygen + 3-hydroxy-9,10-secoandrosta-1,3,5(10)-triene-9,17-dione | intracellular | 1.14.14.12 | - | -
MNXR19078_i: R09885 | 3-hydroxy-9,10-secoandrosta-1,3,5(10)-triene-9,17-dione ⇌ 9alpha-hydroxyandrosta-1,4-diene-3,17-dione | intracellular | - | - | -
MNXR19062_i: androsta-1,4-diene-3,17-dione,NADH:oxygen oxidoreductase (9alpha-hydroxylating) | H2O + 9alpha-hydroxyandrosta-1,4-diene-3,17-dione + NAD(+) ⇌ H(+) + NADH(2-) + androsta-1,4-diene-3,17-dione + dioxygen | intracellular | 1.14.13.142 | - | -
MNXR58216_i: androstenedione:acceptor Delta1-oxidoreductase | androstenedione + an oxidized electron acceptor ⇌ AH2 + androsta-1,4-diene-3,17-dione | intracellular | 1.3.99.4 | - | -